# Biosynthesis of secondary metabolites - Paenibacillus bovis (part 2 of 3)
KEGG pathway pbv01110
Organism: Paenibacillus bovis (Prokaryotes > Bacteria > Bacilli > Paenibacillus)
Projected from a reference pathway through KEGG orthologs, so not all of it need apply to this organism.

Ornithine-ammonia cycle (module M00978, partly present)
(4) L-Citrulline <=> N-(L-Arginino)succinate. ATP + L-Citrulline + L-Aspartate <=> AMP + Diphosphate + N-(L-Arginino)succinate (R01954, EC 6.3.4.5). Catalysed by argininosuccinate synthase: AR543_22395.
(5) N-(L-Arginino)succinate <=> L-Arginine. N-(L-Arginino)succinate <=> Fumarate + L-Arginine (R01086, EC 4.3.2.1). Catalysed by argininosuccinate lyase: AR543_22390.
(6) L-Arginine <=> CO2 + Ammonia. Reaction R13308. No gene is listed for this step.

Glyoxylate cycle (module M00012, partly present)
(1) Acetyl-CoA + Oxaloacetate <=> Citrate. Citrate + CoA <=> Acetyl-CoA + H2O + Oxaloacetate (R00351, EC 2.3.3.1). Catalysed by citrate synthase: AR543_09865.
(2) Citrate <=> cis-Aconitate. Citrate <=> cis-Aconitate + H2O (R01325, EC 4.2.1.3). Catalysed by aconitate hydratase: AR543_05490.
(3) cis-Aconitate <=> Isocitrate. Isocitrate <=> cis-Aconitate + H2O (R01900, EC 4.2.1.3). Catalysed by aconitate hydratase: AR543_05490.
(4) Isocitrate <=> Glyoxylate. Reaction R00479. No gene is listed for this step.
(5) Acetyl-CoA + Glyoxylate => (S)-Malate. Reaction R00472 or R00473 then R10612. No gene is listed for this step.
(6) (S)-Malate <=> Oxaloacetate. (S)-Malate + NAD+ <=> Oxaloacetate + NADH + H+ (R00342, EC 1.1.1.37). Catalysed by malate dehydrogenase: AR543_09875.

Staphyloxanthin biosynthesis, bacteria, farnesyl-PP => staphyloxanthin (module M01038, partly present)
(1) trans,trans-Farnesyl diphosphate <=> Presqualene diphosphate. 2 trans,trans-Farnesyl diphosphate <=> Diphosphate + Presqualene diphosphate (R00702, EC 2.5.1.96). Catalysed by 4,4'-diapophytoene synthase: AR543_22770.
(2) Presqualene diphosphate <=> 4,4'-Diapophytoene. Presqualene diphosphate <=> 4,4'-Diapophytoene + Diphosphate (R09793, EC 2.5.1.96). Catalysed by 4,4'-diapophytoene synthase: AR543_22770.
(3) 4,4'-Diapophytoene <=> 4,4'-Diaponeurosporene. 4,4'-Diapophytoene + 3 FAD <=> 4,4'-Diaponeurosporene + 3 FADH2 (R07653, EC 1.3.8.2). Catalysed by 4,4'-diapophytoene desaturase: AR543_22780.
(4) 4,4'-Diaponeurosporene => 4,4'-Diaponeurosporen-4-al. 4,4'-Diaponeurosporene + 2 Reduced acceptor + 2 Oxygen <=> 4,4'-Diaponeurosporen-4-al + 2 Acceptor + 3 H2O (R09727, EC 1.14.99.44). Catalysed by diapolycopene oxygenase: AR543_14100.
(5) 4,4'-Diaponeurosporen-4-al => 4,4'-Diaponeurosporenic acid. 4,4'-Diaponeurosporen-4-al + Reduced acceptor + Oxygen <=> 4,4'-Diaponeurosporenic acid + Acceptor + H2O (R09728, EC 1.2.99.-). Catalysed by diapolycopene oxygenase: AR543_14100.
(6) 4,4'-Diaponeurosporenic acid <=> Glucosyl-4,4'-diaponeurosporenoate. Reaction R07655. No gene is listed for this step.
(7) Glucosyl-4,4'-diaponeurosporenoate <=> Staphyloxanthin (R07656, EC 2.3.1.-). Catalysed by glycosyl-4,4'-diaponeurosporenoate acyltransferase: AR543_06250.

Phenylalanine biosynthesis, chorismate => phenylpyruvate => phenylalanine (module M00024, partly present)
(1) Chorismate <=> Prephenate (R01715, EC 5.4.99.5). Catalysed by chorismate mutase: AR543_16515; chorismate mutase: AR543_19890.
(2) Prephenate <=> Phenylpyruvate. Prephenate <=> Phenylpyruvate + H2O + CO2 (R01373, EC 4.2.1.51). Catalysed by prephenate dehydratase: AR543_19875.
(3) Phenylpyruvate <=> L-Phenylalanine. L-Phenylalanine + 2-Oxoglutarate <=> Phenylpyruvate + L-Glutamate (R00694, EC 2.6.1.9). Catalysed by histidinol-phosphate aminotransferase: AR543_16480.

Trehalose biosynthesis, D-glucose-1P => trehalose (module M00565, partly present)
(1) D-Glucose 1-phosphate <=> ADP-glucose. ATP + D-Glucose 1-phosphate <=> Diphosphate + ADP-glucose (R00948, EC 2.7.7.27). Catalysed by glucose-1-phosphate adenylyltransferase: AR543_12760, AR543_12765, AR543_15090.
(2) ADP-glucose <=> Amylose. ADP-glucose + Amylose <=> ADP + Amylose (R02421, EC 2.4.1.21). Catalysed by starch synthase: AR543_15080.
(3) Amylose <=> Starch (R02110, EC 2.4.1.18). Catalysed by 1,4-alpha-glucan branching enzyme: AR543_15085.
(4) Starch <=> Maltodextrin. Reaction R11261. No gene is listed for this step.
(5) Maltodextrin <=> 1-alpha-D-[(1->4)-alpha-D-Glucosyl](n-1)-alpha-D-glucopyranoside. Reaction R01824. No gene is listed for this step.
(6) 1-alpha-D-[(1->4)-alpha-D-Glucosyl](n-1)-alpha-D-glucopyranoside <=> alpha,alpha-Trehalose. Reaction R11256. No gene is listed for this step.

Further reactions
- trans-Anhydromevalonate 5-phosphate <=> Isopentenyl phosphate. trans-Anhydromevalonate 5-phosphate <=> Isopentenyl phosphate + CO2 (R12895, EC 4.1.1.126). Catalysed by flavin prenyltransferase: AR543_00365, AR543_16550.
- Chorismate <=> Isochorismate (R01717, EC 5.4.4.2). Catalysed by isochorismate synthase: AR543_20130.
- 2-Phosphoglycolate <=> Glycolate. 2-Phosphoglycolate + H2O <=> Glycolate + Orthophosphate (R01334, EC 3.1.3.18). Catalysed by phosphoglycolate phosphatase: AR543_09795, AR543_15930, AR543_19545.
- Hydrogen peroxide <=> Oxygen. 2 Hydrogen peroxide <=> Oxygen + 2 H2O (R00009, EC 1.11.1.6). Catalysed by catalase: AR543_00230, AR543_01945, AR543_12435.
- Glyoxylate + L-Glutamate <=> 2-Oxoglutarate + Glycine. Glycine + 2-Oxoglutarate <=> Glyoxylate + L-Glutamate (R00372, EC 2.6.1.-). Catalysed by 2-aminoadipate transaminase: AR543_09460, AR543_13215.
- Glycine <=> L-Serine. 5,10-Methylenetetrahydrofolate + Glycine + H2O <=> Tetrahydrofolate + L-Serine (R00945, EC 2.1.2.1). Catalysed by glycine hydroxymethyltransferase: AR543_22705.
- Glycine <=> Ammonia. Glycine + Tetrahydrofolate + NAD+ <=> 5,10-Methylenetetrahydrofolate + Ammonia + CO2 + NADH + H+ (R01221, EC 1.4.1.27). Catalysed by glycine cleavage system P protein (glycine dehydrogenase) subunit 1: AR543_19420; glycine cleavage system P protein (glycine dehydrogenase) subunit 2: AR543_19425; dihydrolipoyl dehydrogenase: AR543_15155, AR543_16860; glycine cleavage system T protein (aminomethyltransferase): AR543_19415; glycine cleavage system H protein: AR543_19410.
- 1,4-Dihydroxy-2-naphthoate + all-trans-Polyprenyl diphosphate <=> Demethylmenaquinol. all-trans-Polyprenyl diphosphate + 1,4-Dihydroxy-2-naphthoate <=> Demethylmenaquinol + Diphosphate + CO2 (R10757, EC 2.5.1.74). Catalysed by 1,4-dihydroxy-2-naphthoate polyprenyltransferase: AR543_02090, AR543_10190.
- Demethylmenaquinol <=> Menaquinol. Demethylmenaquinol + S-Adenosyl-L-methionine <=> Menaquinol + S-Adenosyl-L-homocysteine (R09736, EC 2.1.1.163). Catalysed by demethylmenaquinone methyltransferase / 2-methoxy-6-polyprenyl-1,4-benzoquinol methylase: AR543_16560.
- 4-Hydroxybenzoate + all-trans-Polyprenyl diphosphate <=> 4-Hydroxy-3-polyprenylbenzoate. all-trans-Polyprenyl diphosphate + 4-Hydroxybenzoate <=> 4-Hydroxy-3-polyprenylbenzoate + Diphosphate (R05000, EC 2.5.1.39). Catalysed by 4-hydroxybenzoate polyprenyltransferase: AR543_16555.
- 4-Hydroxy-3-polyprenylbenzoate <=> 2-Polyprenylphenol. 2-Polyprenylphenol + CO2 <=> 4-Hydroxy-3-polyprenylbenzoate (R04985, EC 4.1.1.98). Catalysed by 4-hydroxy-3-polyprenylbenzoate decarboxylase: AR543_13795; flavin prenyltransferase: AR543_00365, AR543_16550.
- 2-Methoxy-6-all-trans-polyprenyl-1,4-benzoquinol <=> 5-Methoxy-2-methyl-3-(all-trans-polyprenyl)benzene-1,4-diol. S-Adenosyl-L-methionine + 2-Methoxy-6-all-trans-polyprenyl-1,4-benzoquinol <=> S-Adenosyl-L-homocysteine + 5-Methoxy-2-methyl-3-(all-trans-polyprenyl)benzene-1,4-diol (R09737, EC 2.1.1.201). Catalysed by demethylmenaquinone methyltransferase / 2-methoxy-6-polyprenyl-1,4-benzoquinol methylase: AR543_16560.
- D-Fructose 6-phosphate <=> D-Mannose 6-phosphate. D-Mannose 6-phosphate <=> D-Fructose 6-phosphate (R00772, EC 5.3.1.8). Catalysed by mannose-6-phosphate isomerase: AR543_09070.
- D-Mannose 1-phosphate <=> GDP-mannose. GTP + D-Mannose 1-phosphate <=> Diphosphate + GDP-mannose (R00885, EC 2.7.7.13). Catalysed by mannose-1-phosphate guanylyltransferase: AR543_05165.
- Anthraniloyl-CoA <=> 2-Methylquinolin-4-ol. Anthraniloyl-CoA + 2 Malonyl-CoA <=> 2-Methylquinolin-4-ol + 3 CO2 + 3 CoA (R12049, EC 2.3.1.-). Catalysed by acyl carrier protein: AR543_11030.
- Indoleglycerol phosphate <=> Indole. Indoleglycerol phosphate <=> Indole + D-Glyceraldehyde 3-phosphate (R02340, EC 4.2.1.20). Catalysed by tryptophan synthase alpha chain: AR543_16485; tryptophan synthase beta chain: AR543_16490.
- L-Methionine <=> S-Adenosyl-L-methionine. Orthophosphate + Diphosphate + S-Adenosyl-L-methionine <=> ATP + L-Methionine + H2O (R00177, EC 2.5.1.6). Catalysed by S-adenosylmethionine synthetase: AR543_22570.
- L-4-Hydroxyphenylglycine + L-Arginine + L-Serine <=> Nocardicin G. 5 ATP + 3 L-4-Hydroxyphenylglycine + L-Arginine + L-Serine + H2O <=> 5 AMP + 5 Diphosphate + Nocardicin G + L-4-Hydroxyphenylglycyl-L-arginine (R10880). Catalysed by MbtH protein: AR543_20110.
- dTDP-3,4-dioxo-2,6-dideoxy-D-glucose <=> dTDP-4-oxo-2,6-dideoxy-D-glucose. dTDP-3,4-dioxo-2,6-dideoxy-D-glucose + NADPH + H+ <=> dTDP-4-oxo-2,6-dideoxy-D-glucose + NADP+ (R05526, EC 1.1.1.384). Catalysed by dTDP-3,4-didehydro-2,6-dideoxy-alpha-D-glucose 3-reductase: AR543_09655.
- Fe-coproporphyrin III <=> Heme. Fe-coproporphyrin III + 2 S-Adenosyl-L-methionine <=> Heme + 2 CO2 + 2 5'-Deoxyadenosine + 2 L-Methionine (R12002, EC 1.3.98.6). Catalysed by AdoMet-dependent heme synthase: AR543_14615.
- Fe-coproporphyrin III <=> Heme. Fe-coproporphyrin III + 2 Hydrogen peroxide <=> Heme + 2 CO2 + 4 H2O (R11522, EC 1.3.98.5). Catalysed by hydrogen peroxide-dependent heme synthase: AR543_20595.
- L-Arogenate <=> L-Phenylalanine. L-Arogenate <=> L-Phenylalanine + H2O + CO2 (R00691, EC 4.2.1.51). Catalysed by prephenate dehydratase: AR543_19875.
- trans,trans-Farnesyl diphosphate <=> di-trans,poly-cis-Undecaprenyl diphosphate. trans,trans-Farnesyl diphosphate + 8 Isopentenyl diphosphate <=> di-trans,poly-cis-Undecaprenyl diphosphate + 8 Diphosphate (R06447, EC 2.5.1.31). Catalysed by undecaprenyl diphosphate synthase: AR543_11405.
- trans,trans-Farnesyl diphosphate <=> all-trans-Heptaprenyl diphosphate. trans,trans-Farnesyl diphosphate + 4 Isopentenyl diphosphate <=> all-trans-Heptaprenyl diphosphate + 4 Diphosphate (R09247, EC 2.5.1.30). Catalysed by heptaprenyl diphosphate synthase component 1: AR543_16565; heptaprenyl diphosphate synthase component 2: AR543_16540.
- Acyl-carrier protein + Malonyl-CoA <=> Malonyl-[acyl-carrier protein]. Malonyl-CoA + Acyl-carrier protein <=> CoA + Malonyl-[acyl-carrier protein] (R01626, EC 2.3.1.39). Catalysed by [acyl-carrier-protein] S-malonyltransferase: AR543_11020.
- Acetyl-CoA <=> Malonyl-CoA. ATP + Acetyl-CoA + HCO3- <=> ADP + Orthophosphate + Malonyl-CoA (R00742, EC 6.4.1.2). Catalysed by acetyl-CoA carboxylase, biotin carboxylase subunit: AR543_16975; acetyl-CoA carboxylase carboxyl transferase subunit alpha: AR543_09825; acetyl-CoA carboxylase carboxyl transferase subunit beta: AR543_09820; acetyl-CoA carboxylase biotin carboxyl carrier protein: AR543_16980.
- Acetaldehyde <=> Acetate. Acetaldehyde + NAD+ + H2O <=> Acetate + NADH + H+ (R00710, EC 1.2.1.3). Catalysed by aldehyde dehydrogenase (NAD+): AR543_04690, AR543_12310, AR543_14095, AR543_19500.
- Acetate <=> Acetyl-CoA. ATP + Acetate + CoA <=> AMP + Diphosphate + Acetyl-CoA (R00235, EC 6.2.1.1). Catalysed by acetyl-CoA synthetase: AR543_12740, AR543_13335.
- cis-beta-D-Glucosyl-2-hydroxycinnamate <=> cis-2-Hydroxycinnamate. cis-beta-D-Glucosyl-2-hydroxycinnamate + H2O <=> cis-2-Hydroxycinnamate + D-Glucose (R04998, EC 3.2.1.21). Catalysed by beta-glucosidase: AR543_00300, AR543_03775, AR543_07890, AR543_12785, AR543_17665; beta-glucosidase: AR543_21430.
- Malonyl-CoA <=> Dodecanoyl-[acyl-carrier protein]. Malonyl-CoA + Acetyl-CoA <=> Dodecanoyl-[acyl-carrier protein] (R11671). Catalysed by 3-oxoacyl-[acyl-carrier protein] reductase: AR543_01400, AR543_04090, AR543_05590, AR543_08895, AR543_11025, AR543_11540, fabG (AR543_20695); enoyl-[acyl-carrier protein] reductase I: AR543_19510; [acyl-carrier-protein] S-malonyltransferase: AR543_11020.
- sn-Glycerol 1-phosphate <=> Heptaprenylglyceryl phosphate. sn-Glycerol 1-phosphate + all-trans-Heptaprenyl diphosphate <=> Heptaprenylglyceryl phosphate + Diphosphate (R12699, EC 2.5.1.-). Catalysed by heptaprenylglyceryl phosphate synthase: AR543_22190.
- Heptaprenylglycerol <=> Diacetylheptaprenylglycerol. Heptaprenylglycerol + 2 Acetyl-CoA <=> Diacetylheptaprenylglycerol + 2 CoA (R12701, EC 2.3.1.-). Catalysed by heptaprenylglycerol acetyltransferase: AR543_03510.
- Pyruvate <=> Phosphoenolpyruvate. ATP + Pyruvate <=> ADP + Phosphoenolpyruvate (R00200, EC 2.7.1.40). Catalysed by pyruvate kinase: AR543_04110, AR543_09830.
- Pyruvate <=> Acetyl-CoA. Pyruvate + CoA + NAD+ <=> Acetyl-CoA + CO2 + NADH + H+ (R00209, EC 1.2.1.104). Catalysed by pyruvate dehydrogenase E1 component subunit alpha: AR543_15170; pyruvate dehydrogenase E1 component subunit beta: AR543_15165; dihydrolipoyl dehydrogenase: AR543_15155, AR543_16860; pyruvate dehydrogenase E2 component (dihydrolipoyllysine-residue acetyltransferase): AR543_15160.
- 4-Coumarate <=> 4-Hydroxystyrene. 4-Coumarate <=> 4-Hydroxystyrene + CO2 (R02952, EC 4.1.1.102). Catalysed by flavin prenyltransferase: AR543_00365, AR543_16550.
- L-Tyrosine <=> 3-(4-Hydroxyphenyl)pyruvate. L-Tyrosine + 2-Oxoglutarate <=> 3-(4-Hydroxyphenyl)pyruvate + L-Glutamate (R00734, EC 2.6.1.9). Catalysed by histidinol-phosphate aminotransferase: AR543_16480.
- Dimethylallyl diphosphate <=> tRNA containing 6-isopentenyladenosine. Dimethylallyl diphosphate + tRNA adenine <=> Diphosphate + tRNA containing 6-isopentenyladenosine (R01122, EC 2.5.1.75). Catalysed by tRNA dimethylallyltransferase: AR543_15330.
- Dimethylallyl diphosphate <=> 1-Hydroxy-2-methyl-2-butenyl 4-diphosphate. Dimethylallyl diphosphate + 2 Oxidized ferredoxin + H2O <=> 1-Hydroxy-2-methyl-2-butenyl 4-diphosphate + 2 Reduced ferredoxin + 2 H+ (R08210, EC 1.17.7.4). Catalysed by 4-hydroxy-3-methylbut-2-en-1-yl diphosphate reductase: AR543_09415.
- Chorismate <=> 3-[(1-Carboxyvinyl)oxy]benzoate. Chorismate <=> 3-[(1-Carboxyvinyl)oxy]benzoate + H2O (R10666, EC 4.2.1.151). Catalysed by chorismate dehydratase: AR543_16545.
- 3-[(1-Carboxyvinyl)oxy]benzoate <=> 6-Amino-6-deoxyfutalosine. S-Adenosyl-L-methionine + 3-[(1-Carboxyvinyl)oxy]benzoate + H2O <=> 6-Amino-6-deoxyfutalosine + L-Methionine + HCO3- (R10667, EC 2.5.1.120). Catalysed by aminodeoxyfutalosine synthase: AR543_20665.
- Dehypoxanthine futalosine <=> Cyclic dehypoxanthine futalosine. Dehypoxanthine futalosine + S-Adenosyl-L-methionine <=> Cyclic dehypoxanthine futalosine + 5'-Deoxyadenosine + L-Methionine (R08588, EC 1.21.98.1). Catalysed by cyclic dehypoxanthinyl futalosine synthase: AR543_09365.
- Cyclic dehypoxanthine futalosine <=> 1,4-Dihydroxy-6-naphthoate. Cyclic dehypoxanthine futalosine <=> 1,4-Dihydroxy-6-naphthoate + Glycerone (R08589, EC 4.1.99.29). Catalysed by 5,8-dihydroxy-2-naphthoate synthase: AR543_07270.
- Menaquinone <=> Menaquinol. Menaquinone + H+ + NADH <=> Menaquinol + NAD+ (R02964, EC 1.6.5.2). Catalysed by NAD(P)H dehydrogenase (quinone): AR543_02045; NAD(P)H dehydrogenase (quinone): AR543_01055.
- Futalosine <=> Dehypoxanthine futalosine. Futalosine + H2O <=> Dehypoxanthine futalosine + Hypoxanthine (R08587, EC 3.2.2.26). Catalysed by futalosine hydrolase: AR543_07275.
- Isochorismate <=> (2S,3S)-2,3-Dihydro-2,3-dihydroxybenzoate. Isochorismate + H2O <=> (2S,3S)-2,3-Dihydro-2,3-dihydroxybenzoate + Pyruvate (R03037, EC 3.3.2.1). Catalysed by bifunctional isochorismate lyase / aryl carrier protein: AR543_20120.
- (2S,3S)-2,3-Dihydro-2,3-dihydroxybenzoate <=> 2,3-Dihydroxybenzoate. (2S,3S)-2,3-Dihydro-2,3-dihydroxybenzoate + NAD+ <=> 2,3-Dihydroxybenzoate + NADH + H+ (R01505, EC 1.3.1.28). Catalysed by 2,3-dihydro-2,3-dihydroxybenzoate dehydrogenase: AR543_20135.
- 2,3-Dihydroxybenzoate <=> Enterochelin. 6 ATP + 3 2,3-Dihydroxybenzoate + 3 L-Serine <=> Enterochelin + 6 AMP + 6 Diphosphate (R07644, EC 6.3.2.14). Catalysed by bifunctional isochorismate lyase / aryl carrier protein: AR543_20120; 2,3-dihydroxybenzoate---[aryl-carrier protein] ligase: AR543_20125.
- Phylloquinol <=> Phylloquinone. Phylloquinone + NADH + H+ <=> Phylloquinol + NAD+ (R03816, EC 1.6.5.2). Catalysed by NAD(P)H dehydrogenase (quinone): AR543_02045; NAD(P)H dehydrogenase (quinone): AR543_01055.
- (S)-2-Acetolactate <=> (R)-Acetoin. (S)-2-Acetolactate <=> (R)-Acetoin + CO2 (R02948, EC 4.1.1.5). Catalysed by acetolactate decarboxylase: AR543_08055.
- Diacetyl <=> (S)-Acetoin. Diacetyl + NADH + H+ <=> (S)-Acetoin + NAD+ (R09078, EC 1.1.1.304). Catalysed by meso-butanediol dehydrogenase / (S,S)-butanediol dehydrogenase / diacetyl reductase: AR543_09360.
- 2-Oxoglutarate <=> Succinyl-CoA. 2-Oxoglutarate + CoA + NAD+ <=> Succinyl-CoA + CO2 + NADH + H+ (R08549, EC 1.2.1.105). Catalysed by 2-oxoglutarate dehydrogenase E1 component: AR543_11795; dihydrolipoyl dehydrogenase: AR543_15155, AR543_16860; 2-oxoglutarate dehydrogenase E2 component (dihydrolipoamide succinyltransferase): AR543_11800.
- L-Glutamate <=> 2-Oxoglutarate. 2 L-Glutamate + NADP+ <=> L-Glutamine + 2-Oxoglutarate + NADPH + H+ (R00114, EC 1.4.1.13). Catalysed by glutamate synthase (NADPH) large chain: AR543_08235; glutamate synthase (NADPH) small chain: AR543_15140.
- L-Glutamate <=> L-Glutamyl 5-phosphate. ATP + L-Glutamate <=> ADP + L-Glutamyl 5-phosphate (R00239, EC 2.7.2.11). Catalysed by glutamate 5-kinase: AR543_16245.
- L-Glutamate <=> N-Acetyl-L-glutamate. Acetyl-CoA + L-Glutamate <=> CoA + N-Acetyl-L-glutamate (R00259, EC 2.3.1.1). Catalysed by amino-acid N-acetyltransferase: AR543_18230; glutamate N-acetyltransferase / amino-acid N-acetyltransferase: AR543_22415; N-acetylglutamate synthase: AR543_00805.
- N-Acetyl-L-glutamate <=> N-Acetyl-L-glutamate 5-phosphate. ATP + N-Acetyl-L-glutamate <=> ADP + N-Acetyl-L-glutamate 5-phosphate (R02649, EC 2.7.2.8). Catalysed by acetylglutamate kinase: AR543_22410.
- Uroporphyrinogen I <=> Coproporphyrinogen I. Uroporphyrinogen I <=> Coproporphyrinogen I + 4 CO2 (R04972, EC 4.1.1.37). Catalysed by uroporphyrinogen decarboxylase: AR543_10270.
- Coproporphyrinogen III <=> Coproporphyrin III. Coproporphyrinogen III + 3 Oxygen <=> Coproporphyrin III + 3 Hydrogen peroxide (R04178, EC 1.3.3.15). Catalysed by protoporphyrinogen/coproporphyrinogen III oxidase: AR543_10280, AR543_14610.
- Heme <=> Heme O. Heme + H2O + trans,trans-Farnesyl diphosphate <=> Heme O + Diphosphate (R07411, EC 2.5.1.141). Catalysed by heme o synthase: AR543_14530.
- Heme O <=> Heme A. Heme O + H2O + 2 Acceptor <=> Heme A + 2 Reduced acceptor (R07412, EC 1.17.99.9). Catalysed by heme a synthase: AR543_20720.
- Heme <=> 5-Oxo-delta-bilirubin. Heme + 5 Reduced acceptor + 4 Oxygen <=> 5-Oxo-delta-bilirubin + Fe2+ + Formaldehyde + 5 Acceptor + 4 H2O (R10468, EC 1.14.99.48). Catalysed by heme oxygenase (staphylobilin-producing): AR543_16015, AR543_21280.
- 3-Phospho-D-glycerate <=> 3-Phospho-D-glyceroyl phosphate. ATP + 3-Phospho-D-glycerate <=> ADP + 3-Phospho-D-glyceroyl phosphate (R01512, EC 2.7.2.3). Catalysed by phosphoglycerate kinase: pgk (AR543_03655).
- 3-Phospho-D-glycerate <=> 3-Phosphonooxypyruvate. 3-Phospho-D-glycerate + NAD+ <=> 3-Phosphonooxypyruvate + NADH + H+ (R01513, EC 1.1.1.95). Catalysed by D-3-phosphoglycerate dehydrogenase / 2-oxoglutarate reductase: AR543_16650, AR543_18325.
- L-Serine <=> Pyruvate. L-Serine <=> Pyruvate + Ammonia (R00220, EC 4.3.1.17, 4.3.1.19). Catalysed by L-serine dehydratase: AR543_18445, AR543_18450; threonine dehydratase: AR543_06050.
- L-Serine <=> O-Phospho-L-serine. O-Phospho-L-serine + H2O <=> L-Serine + Orthophosphate (R00582, EC 3.1.3.3). Catalysed by phosphoserine phosphatase: AR543_15260.
- O-Phospho-L-serine <=> 3-Phosphonooxypyruvate. O-Phospho-L-serine + 2-Oxoglutarate <=> 3-Phosphonooxypyruvate + L-Glutamate (R04173, EC 2.6.1.52). Catalysed by phosphoserine aminotransferase: AR543_09430.
- L-Cystathionine <=> L-Cysteine. L-Cystathionine + H2O <=> L-Cysteine + Ammonia + 2-Oxobutanoate (R01001, EC 4.4.1.1). Catalysed by cystathionine gamma-lyase / homocysteine desulfhydrase: AR543_13270.
- L-Cystathionine <=> L-Homocysteine. L-Cystathionine + H2O <=> L-Homocysteine + Ammonia + Pyruvate (R01286, EC 4.4.1.13). Catalysed by cysteine-S-conjugate beta-lyase: AR543_09355; cysteine-S-conjugate beta-lyase: AR543_20250.
- L-Homocysteine <=> L-Methionine. 5-Methyltetrahydrofolate + L-Homocysteine <=> Tetrahydrofolate + L-Methionine (R00946, EC 2.1.1.13). Catalysed by methionine synthase / methylenetetrahydrofolate reductase (NADH): AR543_17460.
- 2-(2'-Methylthio)ethylmalic acid <=> 3-(2'-Methylthio)ethylmalic acid (R08620, EC 4.2.1.170). Catalysed by 3-isopropylmalate/(R)-2-methylmalate dehydratase large subunit: AR543_16205.
- 2-Oxo-5-methylthiopentanoic acid <=> Homomethionine. 2-Oxo-5-methylthiopentanoic acid + L-Amino acid <=> Homomethionine + 2-Oxo acid (R08622, EC 2.6.1.-). Catalysed by branched-chain amino acid aminotransferase: AR543_01440.
- L-Homocysteine <=> L-Methionine. 5-Methyltetrahydropteroyltri-L-glutamate + L-Homocysteine <=> Tetrahydropteroyltri-L-glutamate + L-Methionine (R04405, EC 2.1.1.14). Catalysed by 5-methyltetrahydropteroyltriglutamate--homocysteine methyltransferase: AR543_12275.
- L-Homocysteine <=> L-Methionine. S-Methyl-L-methionine + L-Homocysteine <=> 2 L-Methionine (R11063, EC 2.1.1.10). Catalysed by homocysteine S-methyltransferase: AR543_08915.
- D-Glycerate <=> 2-Phospho-D-glycerate. D-Glycerate + ATP <=> 2-Phospho-D-glycerate + ADP (R08572, EC 2.7.1.165). Catalysed by glycerate 2-kinase: AR543_02260.
- 2-Phospho-D-glycerate <=> Phosphoenolpyruvate. 2-Phospho-D-glycerate <=> Phosphoenolpyruvate + H2O (R00658, EC 4.2.1.11). Catalysed by enolase 1/2/3: AR543_03670, AR543_19655.
- 2-Phospho-D-glycerate <=> 3-Phospho-D-glycerate (R01518, EC 5.4.2.11, 5.4.2.12). Catalysed by 2,3-bisphosphoglycerate-dependent phosphoglycerate mutase: gpmA (AR543_08020), AR543_11995; 2,3-bisphosphoglycerate-independent phosphoglycerate mutase: AR543_03665; 2,3-bisphosphoglycerate-dependent phosphoglycerate mutase: AR543_16230, AR543_20385.
- Ammonia <=> L-Glutamine. L-Glutamine + H2O <=> L-Glutamate + Ammonia (R00256, EC 3.5.1.2, 6.3.5.5). Catalysed by glutaminase: AR543_00150; carbamoyl-phosphate synthase large subunit: AR543_17785; carbamoyl-phosphate synthase small subunit: AR543_17790; phosphoribosylformylglycinamidine synthase subunit PurQ / glutaminase: AR543_05880.
- L-Proline <=> (S)-1-Pyrroline-5-carboxylate. L-Proline + NAD+ <=> (S)-1-Pyrroline-5-carboxylate + NADH + H+ (R01248, EC 1.5.1.2). Catalysed by pyrroline-5-carboxylate reductase: AR543_16255.
- L-Proline <=> (S)-1-Pyrroline-5-carboxylate. L-Proline + NADP+ <=> (S)-1-Pyrroline-5-carboxylate + NADPH + H+ (R01251, EC 1.5.1.2). Catalysed by pyrroline-5-carboxylate reductase: AR543_16255.
- L-Proline <=> (S)-1-Pyrroline-5-carboxylate. L-Proline + Quinone <=> (S)-1-Pyrroline-5-carboxylate + Hydroquinone (R01253, EC 1.5.5.2). Catalysed by proline dehydrogenase: AR543_04055, AR543_07875.
- ATP + Glycerol <=> ADP + sn-Glycerol 3-phosphate (R00847, EC 2.7.1.30). Catalysed by glycerol kinase: AR543_21570.
- Links Glycerol and Glycerone. Glycerol + NAD+ <=> Glycerone + NADH + H+ (R01034, EC 1.1.1.6). Catalysed by glycerol dehydrogenase: AR543_10585.
- ATP + Glycerone <=> ADP + Glycerone phosphate (R01011, EC 2.7.1.29). Catalysed by triose/dihydroxyacetone kinase / FAD-AMP lyase (cyclizing): AR543_12045.
- Links D-Glyceraldehyde and D-Glycerate. D-Glyceraldehyde + NAD+ + H2O <=> D-Glycerate + NADH + H+ (R01752, EC 1.2.1.3). Catalysed by aldehyde dehydrogenase (NAD+): AR543_04690, AR543_12310, AR543_14095, AR543_19500.
- Links Triacylglycerol and 1,2-Diacyl-sn-glycerol. Triacylglycerol + H2O <=> 1,2-Diacyl-sn-glycerol + Fatty acid (R02250, EC 3.1.1.3). Catalysed by triacylglycerol lipase: AR543_04045.
- CDP-diacylglycerol <=> Phosphatidylserine. CDP-diacylglycerol + L-Serine <=> CMP + Phosphatidylserine (R01800, EC 2.7.8.8). Catalysed by CDP-diacylglycerol---serine O-phosphatidyltransferase: AR543_14495, AR543_22080.
- Phosphatidylserine <=> Phosphatidylethanolamine. Phosphatidylserine <=> Phosphatidylethanolamine + CO2 (R02055, EC 4.1.1.65). Catalysed by phosphatidylserine decarboxylase: AR543_20390.
- Phosphatidate <=> CDP-diacylglycerol. CTP + Phosphatidate <=> Diphosphate + CDP-diacylglycerol (R01799, EC 2.7.7.41). Catalysed by phosphatidate cytidylyltransferase: AR543_02240, AR543_11410.
- Phosphatidate <=> 1-Acyl-sn-glycerol 3-phosphate. Phosphatidate + CoA <=> 1-Acyl-sn-glycerol 3-phosphate + Acyl-CoA (R02241, EC 2.3.1.51). Catalysed by 1-acyl-sn-glycerol-3-phosphate acyltransferase: AR543_16610.
- 1,2-Diacyl-sn-glycerol <=> Phosphatidate. ATP + 1,2-Diacyl-sn-glycerol <=> ADP + Phosphatidate (R02240, EC 2.7.1.107). Catalysed by diacylglycerol kinase (ATP): AR543_00610, AR543_02220, AR543_06240.
- Phosphatidylethanolamine <=> Phosphatidyl-N-methylethanolamine. S-Adenosyl-L-methionine + Phosphatidylethanolamine <=> S-Adenosyl-L-homocysteine + Phosphatidyl-N-methylethanolamine (R02056, EC 2.1.1.17). Catalysed by phosphatidylethanolamine/phosphatidyl-N-methylethanolamine N-methyltransferase: pmtA (AR543_p0192).
- Phosphatidyl-N-methylethanolamine <=> Phosphatidyl-N-dimethylethanolamine. S-Adenosyl-L-methionine + Phosphatidyl-N-methylethanolamine <=> S-Adenosyl-L-homocysteine + Phosphatidyl-N-dimethylethanolamine (R03424, EC 2.1.1.71). Catalysed by phosphatidylethanolamine/phosphatidyl-N-methylethanolamine N-methyltransferase: pmtA.
- Phosphatidyl-N-dimethylethanolamine <=> Phosphatidylcholine. S-Adenosyl-L-methionine + Phosphatidyl-N-dimethylethanolamine <=> S-Adenosyl-L-homocysteine + Phosphatidylcholine (R01320, EC 2.1.1.71). Catalysed by phosphatidylethanolamine/phosphatidyl-N-methylethanolamine N-methyltransferase: pmtA.
- ADP <=> ATP. ATP + NDP <=> ADP + Nucleoside triphosphate (R00331, EC 2.7.4.6). Catalysed by nucleoside-diphosphate kinase: AR543_16535.
